A KEGG organism pathway
Organism: Anopheles nili (Eukaryotes > Animals > Insects > Diptera)
Derived from the reference map by orthology, which does not show that the pathway is active here.
Only part of this genome's gene assignments is listed here. (part 5 of 5)

Further reactions
3,4-Dihydroxymandelaldehyde <=> 3,4-Dihydroxyphenylethyleneglycol. 3,4-Dihydroxyphenylethyleneglycol + NAD+ <=> 3,4-Dihydroxymandelaldehyde + NADH + H+ (R04880, EC 1.1.1.1). Catalysed by S-(hydroxymethyl)glutathione dehydrogenase / alcohol dehydrogenase: Fdh.
3'-Phosphoadenylyl sulfate <=> Adenylyl sulfate. 3'-Phosphoadenylyl sulfate + H2O <=> Adenylyl sulfate + Orthophosphate (R00508, EC 3.1.3.7). Catalysed by 3'(2'), 5'-bisphosphate nucleotidase: 128731594; Golgi-resident PAP phosphatase: 128731587.
D-Galactose <=> Galactitol. D-Galactose + NADH + H+ <=> Galactitol + NAD+ (R01093, EC 1.1.1.21). Catalysed by aldehyde reductase: 128720870, 128731611.
D-Galactose <=> Galactitol. D-Galactose + NADPH + H+ <=> Galactitol + NADP+ (R01095, EC 1.1.1.21). Catalysed by aldehyde reductase: 128720870, 128731611.
Lactose <=> alpha-D-Glucose + D-Galactose. Lactose + H2O <=> alpha-D-Glucose + D-Galactose (R01678, EC 3.2.1.23). Catalysed by beta-galactosidase: 128726690.
sn-Glycerol 3-phosphate <=> Glycerone phosphate. sn-Glycerol 3-phosphate + NAD+ <=> Glycerone phosphate + NADH + H+ (R00842, EC 1.1.1.8). Catalysed by glycerol-3-phosphate dehydrogenase (NAD+): Gpdh1 (128725098).
sn-Glycerol 3-phosphate <=> Glycerol. ATP + Glycerol <=> ADP + sn-Glycerol 3-phosphate (R00847, EC 2.7.1.30). Catalysed by glycerol kinase: 128720000, Gk1 (128727301).
sn-Glycerol 3-phosphate <=> Glycerone phosphate. sn-Glycerol 3-phosphate + FAD <=> Glycerone phosphate + FADH2 (R00848, EC 1.1.5.3). Catalysed by glycerol-3-phosphate dehydrogenase: Gpo1 (128720655).
Acylglycerone phosphate <=> O-Alkylglycerone phosphate. Acylglycerone phosphate + Long-chain alcohol <=> O-Alkylglycerone phosphate + Long-chain acid anion (R04311, EC 2.5.1.26). Catalysed by alkyldihydroxyacetonephosphate synthase: Agps (128730916).
1-Organyl-2-lyso-sn-glycero-3-phosphocholine <=> 1-Radyl-2-acyl-sn-glycero-3-phosphocholine. 1-Radyl-2-acyl-sn-glycero-3-phosphocholine + H2O <=> 1-Organyl-2-lyso-sn-glycero-3-phosphocholine + Carboxylate (R07387, EC 3.1.1.4). Catalysed by calcium-independent phospholipase A2: iPLA2-VIA.
2-Acetyl-1-alkyl-sn-glycero-3-phosphocholine <=> 1-Organyl-2-lyso-sn-glycero-3-phosphocholine. 2-Acetyl-1-alkyl-sn-glycero-3-phosphocholine + H2O <=> 1-Organyl-2-lyso-sn-glycero-3-phosphocholine + Acetate (R04452, EC 3.1.1.47). Catalysed by platelet-activating factor acetylhydrolase IB subunit beta/gamma: Paf-AHalpha (128728402).
N-Acetyl-D-glucosamine 6-phosphate <=> D-Glucosamine 6-phosphate. N-Acetyl-D-glucosamine 6-phosphate + H2O <=> D-Glucosamine 6-phosphate + Acetate (R02059, EC 3.5.1.25). Catalysed by N-acetylglucosamine-6-phosphate deacetylase: 128731340.
3-(Methylthio)propanoate <=> 1,2-Dihydroxy-5-(methylthio)pent-1-en-3-one. 1,2-Dihydroxy-5-(methylthio)pent-1-en-3-one + Oxygen <=> 3-(Methylthio)propanoate + Formate + CO (R07363, EC 1.13.11.53). Catalysed by 1,2-dihydroxy-3-keto-5-methylthiopentene dioxygenase: Adi1.
1-Acylglycerol <=> 1-Acyl-sn-glycerol 3-phosphate. ATP + 1-Acylglycerol <=> ADP + 1-Acyl-sn-glycerol 3-phosphate (R02757, EC 2.7.1.94). Catalysed by acylglycerol kinase: Mulk (128725175).
1-Acylglycerol <=> 1,2-Diacyl-sn-glycerol. Acyl-CoA + 1-Acylglycerol <=> CoA + 1,2-Diacyl-sn-glycerol (R03755, EC 2.3.1.22). Catalysed by 2-acylglycerol O-acyltransferase 2: 128722469.
1-Acylglycerol <=> 1,2-Diacyl-sn-glycerol. 2,3-Dehydroacyl-CoA + 1-Acylglycerol <=> CoA + 1,2-Diacyl-sn-glycerol (R03756, EC 2.3.1.22). Catalysed by 2-acylglycerol O-acyltransferase 2: 128722469.
Globoside <=> IV4-alpha-Gal-Gb4Cer. UDP-D-galactose + Globoside <=> UDP + IV4-alpha-Gal-Gb4Cer (R11376, EC 2.4.1.228). Catalysed by lactosylceramide 4-alpha-galactosyltransferase: 128725181.
NORint <=> NOR2 antigen. UDP-D-galactose + NORint <=> UDP + NOR2 antigen (R11377, EC 2.4.1.228). Catalysed by lactosylceramide 4-alpha-galactosyltransferase: 128725181.
GM2 <=> GM1. GM1 + H2O <=> GM2 + D-Galactose (R06010, EC 3.2.1.23). Catalysed by beta-galactosidase: 128726690.
Phosphatidylethanolamine <=> Phosphatidate. Phosphatidylethanolamine + H2O <=> Ethanolamine + Phosphatidate (R02051, EC 3.1.4.4). Catalysed by phospholipase D1/2: Pld; phospholipase D3/4: 128729060.
CDP-diacylglycerol <=> Phosphatidylglycerophosphate. CDP-diacylglycerol + sn-Glycerol 3-phosphate <=> CMP + Phosphatidylglycerophosphate (R01801, EC 2.7.8.5). Catalysed by CDP-diacylglycerol---glycerol-3-phosphate 3-phosphatidyltransferase: PGS1 (128731519).
D-Glucose 6-phosphate <=> D-Glucose. ATP + D-Glucose <=> ADP + D-Glucose 6-phosphate (R00299, EC 2.7.1.1). Catalysed by hexokinase: Hex-A.
D-Glucose 6-phosphate <=> D-Glucose. D-Glucose 6-phosphate + H2O <=> D-Glucose + Orthophosphate (R00303, EC 3.1.3.9). Catalysed by glucose-6-phosphatase: G6P.
D-Glucose 6-phosphate <=> D-Fructose 6-phosphate (R00771, EC 5.3.1.9). Catalysed by glucose-6-phosphate isomerase: Pgi.
D-Glucose 6-phosphate <=> 1D-myo-Inositol 3-phosphate (R07324, EC 5.5.1.4). Catalysed by myo-inositol-1-phosphate synthase: Inos (128730449).
Lactosylceramide <=> Glucosylceramide. Lactosylceramide + H2O <=> Glucosylceramide + D-Galactose (R03355, EC 3.2.1.23). Catalysed by beta-galactosidase: 128726690.
Glutathione <=> Cys-Gly. Glutathione + H2O <=> Cys-Gly + L-Glutamate (R00494, EC 3.4.19.13). Catalysed by gamma-glutamyltranspeptidase / glutathione hydrolase / leukotriene-C4 hydrolase: 128728326.
Cys-Gly <=> Glycine + L-Cysteine. Cys-Gly + H2O <=> L-Cysteine + Glycine (R00899, EC 3.4.11.1). Catalysed by leucyl aminopeptidase: Dip-B (128730379).
Glutathione <=> (5-L-Glutamyl)-L-amino acid. Glutathione + L-Amino acid <=> Cys-Gly + (5-L-Glutamyl)-L-amino acid (R01262, EC 2.3.2.2). Catalysed by gamma-glutamyltranspeptidase / glutathione hydrolase / leukotriene-C4 hydrolase: 128728326.
(5-L-Glutamyl)-L-amino acid <=> 5-Oxoproline. (5-L-Glutamyl)-L-amino acid <=> 5-Oxoproline + L-Amino acid (R03749, EC 4.3.2.9). Catalysed by gamma-glutamylcyclotransferase: 128725351.
R-S-Glutathione <=> R-S-Cysteinylglycine. R-S-Glutathione + H2O <=> R-S-Cysteinylglycine + L-Glutamate (R03916, EC 2.3.2.2). Catalysed by gamma-glutamyltranspeptidase / glutathione hydrolase / leukotriene-C4 hydrolase: 128728326.
R-S-Cysteinylglycine <=> S-Substituted L-cysteine. R-S-Cysteinylglycine + H2O <=> S-Substituted L-cysteine + Glycine (R04951, EC 3.4.11.1). Catalysed by leucyl aminopeptidase: Dip-B.
Glutathione <=> 5-Oxoproline + Cys-Gly. Glutathione <=> Cys-Gly + 5-Oxoproline (R11861, EC 4.3.2.7). Catalysed by glutathione-specific gamma-glutamylcyclotransferase: 128721436.
Glutathione disulfide <=> Glutathione. Hydrogen peroxide + 2 Glutathione <=> Glutathione disulfide + 2 H2O (R00274, EC 1.11.1.9). Catalysed by glutathione peroxidase: 128721085.
Glutathione disulfide <=> Glutathione. 2 Glutathione + ROOH <=> Glutathione disulfide + H2O + ROH (R12578, EC 1.11.1.27). Catalysed by peroxiredoxin 6: Prx6a.
Paragloboside <=> IV4Gala-nLc4-Cer. UDP-D-galactose + Paragloboside <=> UDP + IV4Gala-nLc4-Cer (R11375, EC 2.4.1.228). Catalysed by lactosylceramide 4-alpha-galactosyltransferase: 128725181.
Dolichyl diphosphate <=> Dolichyl phosphate. Dolichyl diphosphate + H2O <=> Dolichyl phosphate + Orthophosphate (R01004, EC 3.6.1.43). Catalysed by dolichyldiphosphatase: 128732131.
Pyridoxal <=> Pyridoxal phosphate. Pyridoxal phosphate + H2O <=> Pyridoxal + Orthophosphate (R00173, EC 3.1.3.74). Catalysed by pyridoxal phosphate phosphatase PHOSPHO2: 128732200.
IDP <=> IMP. IDP + H2O <=> IMP + Orthophosphate (R00961, EC 3.6.1.6). Catalysed by ectonucleoside triphosphate diphosphohydrolase 5/6: NTPase.
ITP <=> IMP. ITP + H2O <=> IMP + Diphosphate (R00720, EC 3.6.1.66). Catalysed by XTP/dITP diphosphohydrolase: 128724125.
Ethanol <=> Acetaldehyde. Ethanol + NAD+ <=> Acetaldehyde + NADH + H+ (R00754, EC 1.1.1.1). Catalysed by S-(hydroxymethyl)glutathione dehydrogenase / alcohol dehydrogenase: Fdh.
P1,P4-Bis(5'-uridyl) tetraphosphate <=> UTP. P1,P4-Bis(5'-uridyl) tetraphosphate + H2O <=> UTP + UMP (R00969, EC 3.6.1.17). Catalysed by bis(5'-nucleosidyl)-tetraphosphatase: Apf.
Dolichyl phosphate D-mannose <=> GDP-mannose + Dolichyl phosphate. GDP-mannose + Dolichyl phosphate <=> GDP + Dolichyl phosphate D-mannose (R01009, EC 2.4.1.83). Catalysed by dolichol-phosphate mannosyltransferase subunit 3: Dpm3 (128720058).
ADP-ribose <=> D-Ribose 5-phosphate. ADP-ribose + H2O <=> AMP + D-Ribose 5-phosphate (R01054, EC 3.6.1.13). Catalysed by ADP-ribose diphosphatase: 128725833.
P1,P4-Bis(5'-guanosyl) tetraphosphate <=> GTP. P1,P4-Bis(5'-guanosyl) tetraphosphate + H2O <=> GTP + GMP (R01232, EC 3.6.1.17). Catalysed by bis(5'-nucleosidyl)-tetraphosphatase: Apf.
2-Oxosuccinamate <=> Oxaloacetate. 2-Oxosuccinamate + H2O <=> Oxaloacetate + Ammonia (R00348, EC 3.5.1.3). Catalysed by omega-amidase: 128720421.
Acyl-[acyl-carrier protein] <=> trans-2,3-Dehydroacyl-[acyl-carrier protein]. Acyl-[acyl-carrier protein] + NADP+ <=> trans-2,3-Dehydroacyl-[acyl-carrier protein] + NADPH + H+ (R01404, EC 1.3.1.-). Catalysed by mitochondrial enoyl-[acyl-carrier protein] reductase / trans-2-enoyl-CoA reductase: 128720017.
D-Xylose <=> Xylitol. Xylitol + NADP+ <=> D-Xylose + NADPH + H+ (R01431, EC 1.1.1.21). Catalysed by aldehyde reductase: 128720870, 128731611.
Deoxycytidine <=> dCMP. dCMP + H2O <=> Deoxycytidine + Orthophosphate (R01664, EC 3.1.3.89). Catalysed by 5'-deoxynucleotidase: 128725188.
Pyridoxal <=> Pyridoxamine. Pyridoxamine + H2O + Oxygen <=> Pyridoxal + Ammonia + Hydrogen peroxide (R01710, EC 1.4.3.5). Catalysed by pyridoxamine 5'-phosphate oxidase: 128721589.
Pyridoxal <=> Pyridoxine. Pyridoxine + Oxygen <=> Pyridoxal + Hydrogen peroxide (R01711, EC 1.4.3.5). Catalysed by pyridoxamine 5'-phosphate oxidase: 128721589.
(R)-S-Lactoylglutathione <=> (R)-Lactate. (R)-S-Lactoylglutathione + H2O <=> Glutathione + (R)-Lactate (R01736, EC 3.1.2.6). Catalysed by hydroxyacylglutathione hydrolase: tzn (128728405).
D-Sorbitol <=> alpha-D-Glucose. D-Sorbitol + NADP+ <=> alpha-D-Glucose + NADPH + H+ (R01787, EC 1.1.1.21). Catalysed by aldehyde reductase: 128720870, 128731611.
D-Glucosamine <=> D-Glucosamine 6-phosphate. ATP + D-Glucosamine <=> ADP + D-Glucosamine 6-phosphate (R01961, EC 2.7.1.1). Catalysed by hexokinase: Hex-A.
Imidazole-4-acetaldehyde <=> Imidazole-4-acetate. Imidazole-4-acetaldehyde + NAD+ + H2O <=> Imidazole-4-acetate + NADH + H+ (R04065, EC 1.2.1.3). Catalysed by aldehyde dehydrogenase (NAD+): Aldh; aldehyde dehydrogenase family 7 member A1: Aldh7A1.
5alpha-Pregnane-3,20-dione <=> Progesterone. 5alpha-Pregnane-3,20-dione + NADP+ <=> Progesterone + NADPH + H+ (R02208, EC 1.3.1.22). Catalysed by 3-oxo-5-alpha-steroid 4-dehydrogenase 3 / polyprenol reductase: 128726250.
Arachidonate <=> Phosphatidylcholine. Phosphatidylcholine + H2O <=> 1-Acyl-sn-glycero-3-phosphocholine + Arachidonate (R01317, EC 3.1.1.4). Catalysed by calcium-independent phospholipase A2: iPLA2-VIA.
Deoxycytidine <=> Deoxyuridine. Deoxycytidine + H2O <=> Deoxyuridine + Ammonia (R02485, EC 3.5.4.5). Catalysed by cytidine deaminase: 128722812.
Deoxyuridine <=> dUMP. dUMP + H2O <=> Deoxyuridine + Orthophosphate (R02102, EC 3.1.3.89). Catalysed by 5'-deoxynucleotidase: 128725188.
Deoxyuridine <=> Uracil. Deoxyuridine + Orthophosphate <=> Uracil + 2-Deoxy-D-ribose 1-phosphate (R02484, EC 2.4.2.3). Catalysed by uridine phosphorylase: 128728377.
Cinnamoyl-CoA <=> trans-Cinnamate. ATP + trans-Cinnamate + CoA <=> AMP + Diphosphate + Cinnamoyl-CoA (R02255, EC 6.2.1.12). Catalysed by 4-coumarate--CoA ligase: pdgy.
(R)-S-Lactoylglutathione <=> Methylglyoxal. (R)-S-Lactoylglutathione <=> Glutathione + Methylglyoxal (R02530, EC 4.4.1.5). Catalysed by lactoylglutathione lyase: Glo1 (128731402).
Prostaglandin E2 <=> Prostaglandin H2. Prostaglandin H2 <=> Prostaglandin E2 (R02265, EC 5.3.99.3). Catalysed by microsomal prostaglandin-E synthase 2: Su(P) (128725524).
beta-D-Fructose 6-phosphate <=> alpha-D-Glucose 6-phosphate. alpha-D-Glucose 6-phosphate <=> beta-D-Fructose 6-phosphate (R02740, EC 5.3.1.9). Catalysed by glucose-6-phosphate isomerase: Pgi.
P1,P4-Bis(5'-xanthosyl) tetraphosphate <=> XTP. P1,P4-Bis(5'-xanthosyl) tetraphosphate + H2O <=> XTP + Xanthosine 5'-phosphate (R02805, EC 3.6.1.17). Catalysed by bis(5'-nucleosidyl)-tetraphosphatase: Apf.
XTP <=> Xanthosine 5'-phosphate. XTP + H2O <=> Xanthosine 5'-phosphate + Diphosphate (R02720, EC 3.6.1.66). Catalysed by XTP/dITP diphosphohydrolase: 128724125.
3-Mercaptolactate <=> Mercaptopyruvate. 3-Mercaptolactate + NAD+ <=> Mercaptopyruvate + NADH + H+ (R03104, EC 1.1.1.27). Catalysed by L-lactate dehydrogenase: 128727385.
4-Trimethylammoniobutanal <=> 4-Trimethylammoniobutanoate. 4-Trimethylammoniobutanal + NAD+ + H2O <=> 4-Trimethylammoniobutanoate + NADH + H+ (R03283, EC 1.2.1.3). Catalysed by aldehyde dehydrogenase (NAD+): Aldh; aldehyde dehydrogenase family 7 member A1: Aldh7A1.
Procollagen 5-hydroxy-L-lysine <=> 5-(D-Galactosyloxy)-L-lysine-procollagen. UDP-alpha-D-galactose + Procollagen 5-hydroxy-L-lysine <=> UDP + 5-(D-Galactosyloxy)-L-lysine-procollagen (R03380, EC 2.4.1.50). Catalysed by collagen beta-1,O-galactosyltransferase: 128729913.
L-Hydroxylysine <=> 5-Phosphooxy-L-lysine. GTP + L-Hydroxylysine <=> GDP + 5-Phosphooxy-L-lysine (R03378, EC 2.7.1.81). Catalysed by hydroxylysine kinase: 128731661.
2-Hydroxyglutarate <=> 2-Oxoglutarate. 2-Hydroxyglutarate + FAD <=> 2-Oxoglutarate + FADH2 (R03534, EC 1.1.99.2). Catalysed by 2-hydroxyglutarate dehydrogenase: L2HGDH (128721651).
Carbamate <=> Carbamoyl phosphate. ATP + Carbamate <=> ADP + Carbamoyl phosphate (R01395, EC 6.3.5.5). Catalysed by carbamoyl-phosphate synthase / aspartate carbamoyltransferase / dihydroorotase: rudimentary.
Hydrogen selenide <=> Selenophosphoric acid. ATP + Hydrogen selenide + H2O <=> AMP + Selenophosphoric acid + Orthophosphate (R03595, EC 2.7.9.3). Catalysed by selenide, water dikinase: Sps1 (128726026).
Linoleate <=> Phosphatidylcholine. Phosphatidylcholine + H2O <=> 1-Acyl-sn-glycero-3-phosphocholine + Linoleate (R07064, EC 3.1.1.4). Catalysed by calcium-independent phospholipase A2: iPLA2-VIA.
Glutaminyl-tRNA <=> L-Glutamine. ATP + L-Glutamine + tRNA(Gln) <=> AMP + Diphosphate + Glutaminyl-tRNA (R03652, EC 6.1.1.18). Catalysed by glutaminyl-tRNA synthetase: GlnRS (128723021).
5,6-Dihydroxyindole <=> Indole-5,6-quinone. 2 5,6-Dihydroxyindole + Oxygen <=> 2 Indole-5,6-quinone + 2 H2O (R04884, EC 1.14.18.1). Catalysed by tyrosinase: 128730278.
2-Dehydro-3-deoxy-L-fuconate <=> L-Fuconate. L-Fuconate <=> 2-Dehydro-3-deoxy-L-fuconate + H2O (R03688, EC 4.2.1.68). Catalysed by L-fuconate dehydratase: 128722987.
Tryparedoxin <=> Tryparedoxin disulfide. 2'-Deoxyribonucleoside diphosphate + Tryparedoxin disulfide + H2O <=> Ribonucleoside diphosphate + Tryparedoxin (R08363, EC 1.17.4.1). Catalysed by ribonucleoside-diphosphate reductase subunit M1: RnrL; ribonucleoside-diphosphate reductase subunit M2: RnrS.
Protein lysine <=> Protein N6-methyl-L-lysine. Protein lysine + S-Adenosyl-L-methionine <=> Protein N6-methyl-L-lysine + S-Adenosyl-L-homocysteine (R03875, EC 2.1.1.356). Catalysed by [histone H3]-lysine27 N-trimethyltransferase EZH2: E(z) (128727337).
Protein N6-methyl-L-lysine <=> Protein N6,N6-dimethyl-L-lysine. S-Adenosyl-L-methionine + Protein N6-methyl-L-lysine <=> S-Adenosyl-L-homocysteine + Protein N6,N6-dimethyl-L-lysine (R04866, EC 2.1.1.356). Catalysed by [histone H3]-lysine27 N-trimethyltransferase EZH2: E(z).
Protein N6,N6-dimethyl-L-lysine <=> Protein N6,N6,N6-trimethyl-L-lysine. S-Adenosyl-L-methionine + Protein N6,N6-dimethyl-L-lysine <=> S-Adenosyl-L-homocysteine + Protein N6,N6,N6-trimethyl-L-lysine (R04867, EC 2.1.1.356). Catalysed by [histone H3]-lysine27 N-trimethyltransferase EZH2: E(z).
Glutaminyl-tRNA <=> L-Glutamyl-tRNA(Gln). Glutaminyl-tRNA + L-Glutamate + Orthophosphate + ADP <=> L-Glutamyl-tRNA(Gln) + L-Glutamine + ATP + H2O (R03905, EC 6.3.5.7). Catalysed by aspartyl-tRNA(Asn)/glutamyl-tRNA(Gln) amidotransferase subunit B: GatB (128731230).
3-Hydroxyisovaleryl-CoA <=> 3-Methylcrotonyl-CoA. 3-Hydroxyisovaleryl-CoA <=> 3-Methylcrotonyl-CoA + H2O (R04137, EC 4.2.1.17). Catalysed by enoyl-CoA hydratase: Echs1; enoyl-CoA hydratase / long-chain 3-hydroxyacyl-CoA dehydrogenase: Mtpalpha.
(2S,3S)-3-Hydroxy-2-methylbutanoyl-CoA <=> 2-Methylacetoacetyl-CoA. (2S,3S)-3-Hydroxy-2-methylbutanoyl-CoA + NAD+ <=> 2-Methylacetoacetyl-CoA + NADH + H+ (R04203, EC 1.1.1.178, 1.1.1.35). Catalysed by 3-hydroxyacyl-CoA dehydrogenase: 128730436; 3-hydroxyacyl-CoA dehydrogenase / 3-hydroxy-2-methylbutyryl-CoA dehydrogenase: scu (128730893).
(2S,3S)-3-Hydroxy-2-methylbutanoyl-CoA <=> 2-Methylbut-2-enoyl-CoA. (2S,3S)-3-Hydroxy-2-methylbutanoyl-CoA <=> 2-Methylbut-2-enoyl-CoA + H2O (R04204, EC 4.2.1.17). Catalysed by enoyl-CoA hydratase: Echs1; enoyl-CoA hydratase / long-chain 3-hydroxyacyl-CoA dehydrogenase: Mtpalpha.
2-Methylbut-2-enoyl-CoA <=> (S)-2-Methylbutanoyl-CoA. (S)-2-Methylbutanoyl-CoA + Acceptor <=> 2-Methylbut-2-enoyl-CoA + Reduced acceptor (R03172, EC 1.3.8.5, 1.3.8.7). Catalysed by acyl-CoA dehydrogenase: Mcad; short-chain 2-methylacyl-CoA dehydrogenase: 128727491.
2-Aminoethylphosphonate <=> CMP-2-aminoethylphosphonate. CTP + 2-Aminoethylphosphonate <=> Diphosphate + CMP-2-aminoethylphosphonate (R04247, EC 2.7.7.14). Catalysed by ethanolamine-phosphate cytidylyltransferase: Pect.
O-1-Alk-1-enyl-2-acyl-sn-glycero-3-phosphoethanolamine <=> 1-Alkyl-2-acylglycerophosphoethanolamine. 1-Alkyl-2-acylglycerophosphoethanolamine + 2 Ferrocytochrome b5 + Oxygen + 2 H+ <=> O-1-Alk-1-enyl-2-acyl-sn-glycero-3-phosphoethanolamine + 2 Ferricytochrome b5 + 2 H2O (R04571, EC 1.14.19.77). Catalysed by plasmanylethanolamine desaturase: Kua (128726034).
O-1-Alk-1-enyl-2-acyl-sn-glycero-3-phosphoethanolamine <=> 2-Acyl-1-(1-alkenyl)-sn-glycero-3-phosphate. O-1-Alk-1-enyl-2-acyl-sn-glycero-3-phosphoethanolamine + H2O <=> 2-Acyl-1-(1-alkenyl)-sn-glycero-3-phosphate + Ethanolamine (R07385, EC 3.1.4.4). Catalysed by phospholipase D1/2: Pld; phospholipase D3/4: 128729060.
Phosphatidylinositol-3,4,5-trisphosphate <=> 1-Phosphatidyl-D-myo-inositol 4,5-bisphosphate. ATP + 1-Phosphatidyl-D-myo-inositol 4,5-bisphosphate <=> ADP + Phosphatidylinositol-3,4,5-trisphosphate (R04545, EC 2.7.1.153). Catalysed by phosphatidylinositol-4,5-bisphosphate 3-kinase catalytic subunit alpha/beta/delta: Pi3K92E (128728487).
D-Galactosyl-N-acetyl-D-galactosaminyl-(N-acetylneuraminyl)-D-galactosyl-D-glucosylceramide <=> N-Acetyl-D-galactosaminyl-(N-acetylneuraminyl)-D-galactosyl-D-glucosylceramide. D-Galactosyl-N-acetyl-D-galactosaminyl-(N-acetylneuraminyl)-D-galactosyl-D-glucosylceramide + H2O <=> N-Acetyl-D-galactosaminyl-(N-acetylneuraminyl)-D-galactosyl-D-glucosylceramide + D-Galactose (R04633, EC 3.2.1.23). Catalysed by beta-galactosidase: 128726690.
5-Hydroxyindoleacetaldehyde <=> 5-Hydroxyindoleacetate. 5-Hydroxyindoleacetaldehyde + NAD+ + H2O <=> 5-Hydroxyindoleacetate + H+ + NADH (R04903, EC 1.2.1.3). Catalysed by aldehyde dehydrogenase (NAD+): Aldh; aldehyde dehydrogenase family 7 member A1: Aldh7A1.
5-Hydroxykynurenamine <=> 5-Hydroxykynurenine. 5-Hydroxykynurenamine + CO2 <=> 5-Hydroxykynurenine (R04909, EC 4.1.1.28). Catalysed by aromatic-L-amino-acid/L-tryptophan decarboxylase: 128727790.
Se-Methyl-L-selenocysteine <=> Methaneselenol. Se-Methyl-L-selenocysteine + H2O <=> Pyruvate + Ammonia + Methaneselenol (R09366, EC 4.4.1.13). Catalysed by kynurenine---oxoglutarate transaminase / cysteine-S-conjugate beta-lyase / glutamine---phenylpyruvate transaminase: Kyat.
L-Selenocystathionine <=> Selenohomocysteine. L-Selenocystathionine + H2O <=> Selenohomocysteine + Ammonia + Pyruvate (R04941, EC 4.4.1.13). Catalysed by kynurenine---oxoglutarate transaminase / cysteine-S-conjugate beta-lyase / glutamine---phenylpyruvate transaminase: Kyat.
GA1 <=> GA2. GA1 + H2O <=> GA2 + D-Galactose (R05112, EC 3.2.1.23). Catalysed by beta-galactosidase: 128726690.
trans-3-Chloroacrylic acid <=> trans-3-Chloroallyl aldehyde. trans-3-Chloroallyl aldehyde + H2O <=> trans-3-Chloroacrylic acid + 2 H+ (R05237, EC 1.2.1.3). Catalysed by aldehyde dehydrogenase (NAD+): Aldh.
trans-3-Chloroallyl aldehyde <=> trans-3-Chloro-2-propene-1-ol. trans-3-Chloro-2-propene-1-ol + NAD+ <=> trans-3-Chloroallyl aldehyde + NADH + H+ (R05233, EC 1.1.1.1). Catalysed by S-(hydroxymethyl)glutathione dehydrogenase / alcohol dehydrogenase: Fdh.
cis-3-Chloroacrylic acid <=> cis-3-Chloroallyl aldehyde. cis-3-Chloroallyl aldehyde + H2O <=> cis-3-Chloroacrylic acid + 2 H+ (R05238, EC 1.2.1.3). Catalysed by aldehyde dehydrogenase (NAD+): Aldh.
cis-3-Chloroallyl aldehyde <=> cis-3-Chloro-2-propene-1-ol. cis-3-Chloro-2-propene-1-ol + NAD+ <=> cis-3-Chloroallyl aldehyde + NADH + H+ (R05234, EC 1.1.1.1). Catalysed by S-(hydroxymethyl)glutathione dehydrogenase / alcohol dehydrogenase: Fdh.
Chloroacetic acid <=> Chloroacetaldehyde. Chloroacetaldehyde + NAD+ + H2O <=> Chloroacetic acid + NADH + H+ (R05286, EC 1.2.1.3). Catalysed by aldehyde dehydrogenase (NAD+): Aldh.
1-Phosphatidyl-1D-myo-inositol 3,5-bisphosphate <=> 1-Phosphatidyl-1D-myo-inositol 3-phosphate. ATP + 1-Phosphatidyl-1D-myo-inositol 3-phosphate <=> ADP + 1-Phosphatidyl-1D-myo-inositol 3,5-bisphosphate (R05802, EC 2.7.1.150). Catalysed by 1-phosphatidylinositol-3-phosphate 5-kinase: fab1 (128723157).
L-Allothreonine <=> Glycine. L-Allothreonine <=> Glycine + Acetaldehyde (R06171, EC 4.1.2.48). Catalysed by threonine aldolase: 128721199.
1-(1-Alkenyl)-sn-glycero-3-phosphoethanolamine <=> O-1-Alk-1-enyl-2-acyl-sn-glycero-3-phosphoethanolamine. O-1-Alk-1-enyl-2-acyl-sn-glycero-3-phosphoethanolamine + H2O <=> 1-(1-Alkenyl)-sn-glycero-3-phosphoethanolamine + Carboxylate (R07379, EC 3.1.1.4). Catalysed by calcium-independent phospholipase A2: iPLA2-VIA.
9-cis-Retinol <=> 9-cis-Retinal. 9-cis-Retinol + NADP+ <=> 9-cis-Retinal + NADPH + H+ (R08383, EC 1.1.1.-). Catalysed by dehydrogenase/reductase SDR family member 4: Dhrs4.
Phosphatidylinositol-3,4,5-trisphosphate <=> 1-Phosphatidyl-1D-myo-inositol 3,4-bisphosphate. Phosphatidylinositol-3,4,5-trisphosphate + H2O <=> 1-Phosphatidyl-1D-myo-inositol 3,4-bisphosphate + Orthophosphate (R09827, EC 3.1.3.36). Catalysed by inositol polyphosphate 5-phosphatase INPP5B/F: Ocrl; inositol polyphosphate 5-phosphatase INPP5E: INPP5E; synaptojanin: Synj.
Leukotriene C4 <=> Leukotriene D4. Leukotriene C4 + H2O <=> Leukotriene D4 + L-Glutamate (R09875, EC 3.4.19.14). Catalysed by gamma-glutamyltranspeptidase / glutathione hydrolase / leukotriene-C4 hydrolase: 128728326.
Very-long-chain (3R)-3-hydroxyacyl-CoA <=> Very-long-chain 3-oxoacyl-CoA. Very-long-chain (3R)-3-hydroxyacyl-CoA + NADP+ <=> Very-long-chain 3-oxoacyl-CoA + NADPH + H+ (R10826, EC 1.1.1.330). Catalysed by 17beta-estradiol 17-dehydrogenase / very-long-chain 3-oxoacyl-CoA reductase: spidey.
Very-long-chain (3R)-3-hydroxyacyl-CoA <=> Very-long-chain trans-2,3-dehydroacyl-CoA. Very-long-chain (3R)-3-hydroxyacyl-CoA <=> Very-long-chain trans-2,3-dehydroacyl-CoA + H2O (R10827, EC 4.2.1.134). Catalysed by very-long-chain (3R)-3-hydroxyacyl-CoA dehydratase: Hacd1 (128730641).
1-Phosphatidyl-1D-myo-inositol 3,5-bisphosphate <=> 1-Phosphatidyl-1D-myo-inositol 5-phosphate. 1-Phosphatidyl-1D-myo-inositol 3,5-bisphosphate + H2O <=> 1-Phosphatidyl-1D-myo-inositol 5-phosphate + Orthophosphate (R10928, EC 3.1.3.95). Catalysed by myotubularin-related protein 1/2: mtm (128722472); myotubularin-related protein 14: EDTP (128723577).
(S)-2-Aminobutanoate <=> 2-Oxobutanoate. (S)-2-Aminobutanoate + 2-Oxoglutarate <=> 2-Oxobutanoate + L-Glutamate (R10991, EC 2.6.1.42). Catalysed by branched-chain amino acid aminotransferase: Bcat.
(S)-2-Aminobutanoate <=> 2-Oxobutanoate. L-Alanine + 2-Oxobutanoate <=> Pyruvate + (S)-2-Aminobutanoate (R10992, EC 2.6.1.44). Catalysed by alanine-glyoxylate transaminase / (R)-3-amino-2-methylpropionate-pyruvate transaminase: 128730237.
(S)-2-Aminobutanoate <=> gamma-L-Glutamyl-L-2-aminobutyrate. ATP + L-Glutamate + (S)-2-Aminobutanoate <=> ADP + Orthophosphate + gamma-L-Glutamyl-L-2-aminobutyrate (R10993, EC 6.3.2.2). Catalysed by glutamate---cysteine ligase catalytic subunit: Gclc; glutamate---cysteine ligase regulatory subunit: Gclm.
1-Phosphatidyl-1D-myo-inositol 3,5-bisphosphate <=> 1-Phosphatidyl-1D-myo-inositol 3-phosphate. 1-Phosphatidyl-1D-myo-inositol 3,5-bisphosphate + H2O <=> 1-Phosphatidyl-1D-myo-inositol 3-phosphate + Orthophosphate (R12124, EC 3.1.3.-). Catalysed by phosphatidylinositol 3,5-bisphosphate 5-phosphatase: FIG4 (128732266).
Polyprenol <=> Dolichol. Dolichol + NADP+ <=> Polyprenol + NADPH + H+ (R12299, EC 1.3.1.94). Catalysed by 3-oxo-5-alpha-steroid 4-dehydrogenase 3 / polyprenol reductase: 128726250.
Dolichal <=> ditrans,polycis-Polyprenal. Dolichal + NADP+ <=> ditrans,polycis-Polyprenal + NADPH + H+ (R13444, EC 1.3.1.94). Catalysed by 3-oxo-5-alpha-steroid 4-dehydrogenase 3 / polyprenol reductase: 128726250.
C22966 <=> C22967. C22966 + H2O <=> C22967 + Unsaturated fatty acid (R13395, EC 3.1.1.-). Catalysed by post-GPI attachment to proteins factor 3: PGAP3.
Acyl-[acyl-carrier protein] + Malonyl-[acyl-carrier protein] <=> 3-Oxoacyl-[acyl-carrier protein] + CO2 + Acyl-carrier protein (R02768, EC 2.3.1.179). Catalysed by 3-oxoacyl-[acyl-carrier-protein] synthase II: 128731436.

Other genes on the map
CYTB (73620942): ubiquinol-cytochrome c reductase cytochrome b subunit [K00412]
Cyt-c1 (128727132): ubiquinol-cytochrome c reductase cytochrome c1 subunit [K00413]
UQCR-C2 (128727110): ubiquinol-cytochrome c reductase core subunit 2 [K00415]
UQCR-11 (128721383): ubiquinol-cytochrome c reductase subunit 6 [K00416]
ox (128725162): ubiquinol-cytochrome c reductase subunit 9 [K00419]
UQCR-6.4 (128720068): ubiquinol-cytochrome c reductase subunit 10 [K00420]
Hsepi (128726163): heparosan-N-sulfate-glucuronate 5-epimerase [K01793; EC 5.1.3.17]
ATP8 (73620924): F-type H+-transporting ATPase subunit 8 [K02125]
ATP6 (73620925): F-type H+-transporting ATPase subunit a [K02126]
ATPsynB (128720569): F-type H+-transporting ATPase subunit b [K02127]
ATPsynC (128729205): F-type H+-transporting ATPase subunit c [K02128]
ATPsynE (128725272): F-type H+-transporting ATPase subunit e [K02129]
ATPsynF (128723666): F-type H+-transporting ATPase subunit f [K02130]
blw (128726211): F-type H+-transporting ATPase subunit alpha [K02132]
128728653: F-type H+-transporting ATPase subunit epsilon [K02135]
ATPsyngamma (128727343): F-type H+-transporting ATPase subunit gamma [K02136]
ATPsynO (128731686): F-type H+-transporting ATPase subunit O [K02137]
ATPsynD (128730263): F-type H+-transporting ATPase subunit d [K02138]
ATPsynG (128727353): F-type H+-transporting ATPase subunit g [K02140]
VhaSFD (128725241): V-type H+-transporting ATPase subunit H [K02144]
128720583: V-type H+-transporting ATPase subunit A [K02145; EC 7.1.2.2]
128729194: V-type H+-transporting ATPase subunit d [K02146]
Vha55 (128720281): V-type H+-transporting ATPase subunit B [K02147]
Vha44 (128723279): V-type H+-transporting ATPase subunit C [K02148]
Vha36-1 (128726921): V-type H+-transporting ATPase subunit D [K02149]
Vha26 (128721593): V-type H+-transporting ATPase subunit E [K02150]
Vha14-1 (128732285): V-type H+-transporting ATPase subunit F [K02151]
128721682: V-type H+-transporting ATPase subunit e [K02153]
Vha16-1 (128720717): V-type H+-transporting ATPase 16kDa proteolipid subunit [K02155]
COX1 (73620919): cytochrome c oxidase subunit 1 [K02256; EC 7.1.1.9]
Cox11 (128725381): cytochrome c oxidase assembly protein subunit 11 [K02258]
COX3 (73620926): cytochrome c oxidase subunit 3 [K02262]
128726713: cytochrome c oxidase subunit 4 [K02263]
COX5A (128721095): cytochrome c oxidase subunit 5a [K02264]
128722843: cytochrome c oxidase subunit 5b [K02265]
128728334: cytochrome c oxidase subunit 6a [K02266]
COX6B (128727839): cytochrome c oxidase subunit 6b [K02267]
cype (128723567): cytochrome c oxidase subunit 6c [K02268]
128725233: cytochrome c oxidase subunit 7c [K02272]
sfl (128723323): heparan sulfate N-deacetylase/N-sulfotransferase NDST2 [K02577; EC 3.5.1.-, 2.8.2.8]
128727488: MFS transporter, PAT family, solute carrier family 33 (acetyl-CoA transportor), member 1 [K03372; EC 2.3.1.-]
VhaPPA1-1 (128722589): V-type H+-transporting ATPase 21kDa proteolipid subunit [K03661]
ND-18 (128723698): NADH dehydrogenase (ubiquinone) Fe-S protein 4 [K03937]
ND-15 (128723558): NADH dehydrogenase (ubiquinone) Fe-S protein 5 [K03938]
ND-13A (128725559): NADH dehydrogenase (ubiquinone) Fe-S protein 6 [K03939]
ND-MWFE (128725792): NADH dehydrogenase (ubiquinone) 1 alpha subcomplex subunit 1 [K03945]
ND-B8 (128722170): NADH dehydrogenase (ubiquinone) 1 alpha subcomplex subunit 2 [K03946]
ND-13B (128722580): NADH dehydrogenase (ubiquinone) 1 alpha subcomplex subunit 5 [K03949]
ND-19 (128722857): NADH dehydrogenase (ubiquinone) 1 alpha subcomplex subunit 8 [K03952]
ND-39 (128722084): NADH dehydrogenase (ubiquinone) 1 alpha subcomplex subunit 9 [K03953]
ND-42 (128721777): NADH dehydrogenase (ubiquinone) 1 alpha subcomplex subunit 10 [K03954]
ND-ACP (128721000): NADH dehydrogenase (ubiquinone) 1 alpha/beta subcomplex 1, acyl-carrier protein [K03955]
128732121: NADH dehydrogenase (ubiquinone) 1 beta subcomplex subunit 2 [K03958]
ND-B12 (128730418): NADH dehydrogenase (ubiquinone) 1 beta subcomplex subunit 3 [K03959]
ND-SGDH (128727114): NADH dehydrogenase (ubiquinone) 1 beta subcomplex subunit 5 [K03961]
ND-B18 (128725438): NADH dehydrogenase (ubiquinone) 1 beta subcomplex subunit 7 [K03963]
ND-ASHI (128731125): NADH dehydrogenase (ubiquinone) 1 beta subcomplex subunit 8 [K03964]
ND-B22 (128725246): NADH dehydrogenase (ubiquinone) 1 beta subcomplex subunit 9 [K03965]
ND-PDSW (128723480): NADH dehydrogenase (ubiquinone) 1 beta subcomplex subunit 10 [K03966]
ND-B14.5B (128720084): NADH dehydrogenase (ubiquinone) 1 subunit C2 [K03968]
GAA1 (128720147): GPI-anchor transamidase subunit GAA1 [K05289]
PIG-K (128731893): GPI-anchor transamidase subunit K [K05290]
PIG-T (128725507): GPI-anchor transamidase subunit T [K05292]
PIG-U (128725976): GPI-anchor transamidase subunit U [K05293]
128727481: cytochrome c [K08738]
NP15.6 (128723676): NADH dehydrogenase (ubiquinone) 1 beta subcomplex subunit 11 [K11351]
ND-B17.2 (128727792): NADH dehydrogenase (ubiquinone) 1 alpha subcomplex subunit 12 [K11352]
ND-B16.6 (128725280): NADH dehydrogenase (ubiquinone) 1 alpha subcomplex subunit 13 [K11353]

The pathway described above: Metabolic pathways - Anopheles nili
KEGG pathway anil01100

Modules complete in this genome
GABA (gamma-Aminobutyrate) shunt (M00027)
C10-C20 isoprenoid biosynthesis, non-plant eukaryotes (M00367)
De novo purine biosynthesis, PRPP + glutamine => IMP (M00048)
Adenine ribonucleotide biosynthesis, IMP => ADP,ATP (M00049)
Polyamine biosynthesis, arginine => ornithine => putrescine (M00134)
beta-Oxidation, acyl-CoA synthesis (M00086)
Glycosaminoglycan biosynthesis, chondroitin sulfate backbone (M00058)
Glycosaminoglycan biosynthesis, heparan sulfate backbone (M00059)
NADH dehydrogenase (ubiquinone) Fe-S protein/flavoprotein complex, mitochondria (M00143)
Citrate cycle, first carbon oxidation, oxaloacetate => 2-oxoglutarate (M00010)
Citrate cycle, second carbon oxidation, 2-oxoglutarate => oxaloacetate (M00011)
Gluconeogenesis, oxaloacetate => fructose-6P (M00003)
PRPP biosynthesis, ribose-5P => PRPP (M00005)
Glycolysis (Embden-Meyerhof pathway), glucose => pyruvate (M00001)
Fatty acid elongation in endoplasmic reticulum (M00415)
Proline biosynthesis, glutamate => proline (M00015)
Acylglycerol degradation (M00098)
Sphingosine biosynthesis (M00099)
Sphingosine degradation (M00100)
Cytochrome bc1 complex respiratory unit (M00151)
UDP-Glc biosynthesis, Glc => UDP-Glc (M00549)
UDP-Gal biosynthesis, Gal => UDP-Gal (M00554)
N-glycosylation by oligosaccharyltransferase (M00072)
V-type ATPase, eukaryotes (M00160)
Fatty acid biosynthesis, elongation (M00083)
Fatty acid elongation in mitochondria (M00085)
beta-Oxidation (M00087)
Phosphatidylethanolamine (PE) biosynthesis, ethanolamine => PE (M00092)
Ceramide biosynthesis (M00094)
Glycogen degradation, glycogen => glucose-6P (M00855)
UDP-GlcNAc biosynthesis, eukaryotes, Fru-6P => UDP-GlcNAc (M00892)
Proline metabolism (M00972)
GDP-L-Fuc biosynthesis, GDP-Man => GDP-L-Fuc (M01016)
GPI-anchor remodeling (M00983)
GDP-Man biosynthesis, Man => GDP-Man (M01015)
